One subsystem of AGORA2 Pseudomonas mendocina NBRC 14162, a genome-scale metabolic model of Pseudomonas mendocina NBRC 14162, version 2.01: 19 reactions and 31 genes.
Reactions are grouped by the subsystem they have in other AGORA2 strains.

1. aldehyde dehydrogenase (aminoacetaldehyde, nad[c]), EC 1.2.1.3
   Aminoacetaldehyde + H2O + NAD+ ⇌ Glycine + 2 H+ + NADH  (cytoplasm)
   Genes: PME1_RS22985 or PME1_RS02405 or PME1_RS18050 or PME1_RS04780
   MetaNetX MNXR27865

2. Acetyl-CoA:carbon-dioxide ligase (ADP-forming), EC 6.4.1.2
   Acetyl-CoA + Carboxybiotin-carboxyl-carrier protein → Holocarboxylase (biotin covalent bound to Lys residue of apoC) + Malonyl-CoA  (cytoplasm)
   Genes: PME1_RS23435 and PME1_RS10905
   MetaNetX MNXR48676

3. acetate kinase, EC 2.7.2.1
   Acetate + ATP ⇌ Acetyl phosphate + ADP  (cytoplasm)
   Genes: PME1_RS21040
   MetaNetX MNXR390

4. phosphotransacetylase, EC 2.3.1.8
   Acetyl-CoA + phosphate ⇌ Acetyl phosphate + CoA  (cytoplasm)
   Genes: PME1_RS21035
   MetaNetX MNXR4502

5. 2-Oxogluterate synthase, EC 1.2.4.2, 1.8.1.4, 2.3.1.61
   CO2 + NADH + Succinyl-CoA → 2-Oxoglutarate + CoA + NAD+  (cytoplasm)
   Genes: PME1_RS13870 or PME1_RS13860 or PME1_RS06735 or PME1_RS13865
   MetaNetX MNXR595

6. alcohol dehydrogenase (glycerol), EC 1.1.1.1
   D-Glyceraldehyde + H+ + NADH ⇌ Glycerol + NAD+  (cytoplasm)
   Genes: PME1_RS02175 or PME1_RS01530 or PME1_RS23015 or PME1_RS20470 or PME1_RS03165 or PME1_RS02305 or PME1_RS04785 or PME1_RS16950
   MetaNetX MNXR68334

7. Lactaldehyde Dehydrogenase, EC 1.2.1.22
   H2O + (S)-lactaldehyde + NAD+ → 2 H+ + L-lactate + NADH  (cytoplasm)
   Genes: PME1_RS11945
   Rhea 14280; KEGG R01446; MetaNetX MNXR101018

8. L-Lactate dehydrogenase, irreversible
   2 Ferricytochrome c + L-lactate → 2 Ferrocytochrome C + 2 H+ + Pyruvate  (cytoplasm)
   Genes: PME1_RS02240 or PME1_RS21070

9. D-Lactate Dehydrogenase, EC 1.1.1.28
   D-lactate + NAD+ ⇌ H+ + NADH + Pyruvate  (cytoplasm)
   Genes: PME1_RS21065
   Rhea 16372; KEGG R00704; MetaNetX MNXR101037

10. pyruvate oxidase, EC 1.2.3.3
   H+ + O2 + phosphate + Pyruvate → Acetyl phosphate + CO2 + Hydrogen peroxide  (cytoplasm)
   Genes: PME1_RS13105
   MetaNetX MNXR4372

11. L-Lactate dehydrogenase (ubiquinone), EC 1.1.2.3
   L-lactate + Ubiquinone-8 → Pyruvate + Ubiquinol-8  (cytoplasm)
   Genes: PME1_RS02240 or PME1_RS21070
   MetaNetX MNXR55668

12. L-Lactate dehydrogenase (menaquinone), EC 1.1.2.3
   L-lactate + Menaquinone 8 → Menaquinol 8 + Pyruvate  (cytoplasm)
   Genes: PME1_RS02240 or PME1_RS21070
   MetaNetX MNXR69304

13. Malic Enzyme (NADP), EC 1.1.1.40
   L-malate + NADP+ → CO2 + NADPH + Pyruvate  (cytoplasm)
   Genes: PME1_RS03850
   Rhea 18256; KEGG R00216; MetaNetX MNXR101443

14. Methylglyoxal Synthase, EC 4.2.3.3
   Dihydroxyacetone phosphate → methylglyoxal + phosphate  (cytoplasm)
   Genes: PME1_RS07595
   Rhea 17940; KEGG R01016; MetaNetX MNXR101551

15. Lactoylglutathione Lyase, EC 4.4.1.5
   Reduced glutathione + methylglyoxal → (R)-S-lactoylglutathionate(1-)  (cytoplasm)
   Genes: PME1_RS08145 or PME1_RS18205
   Rhea 19072; KEGG R02530; MetaNetX MNXR100355

16. Hydroxyacylglutathione Hydrolase, EC 3.1.2.6
   H2O + (R)-S-lactoylglutathionate(1-) → Reduced glutathione + H+ + D-lactate  (cytoplasm)
   Genes: PME1_RS14075
   Rhea 25248; KEGG R01736; MetaNetX MNXR100353

17. D-Lactate dehydrogenase irreversible, EC 1.1.2.4, 1.1.2.5
   2 Ferricytochrome c + D-lactate → 2 Ferrocytochrome C + 2 H+ + Pyruvate  (cytoplasm)
   Genes: PME1_RS21065
   MetaNetX MNXR68632

18. D-lactate dehydrogenase, EC 1.1.2.4
   D-lactate + Ubiquinone-8 → Pyruvate + Ubiquinol-8  (cytoplasm)
   Genes: PME1_RS21065
   MetaNetX MNXR69308

19. phosphoenolpyruvate carboxylase, reversible, EC 4.1.1.31
   H+ + Oxaloacetate + phosphate ⇌ CO2 + H2O + Phosphoenolpyruvate  (cytoplasm)
   Genes: PME1_RS15065
   MetaNetX MNXR4381

Genes: PME1_RS22985, PME1_RS02405, PME1_RS18050, PME1_RS04780, PME1_RS23435, PME1_RS10905, PME1_RS21040, PME1_RS13870, PME1_RS13860, PME1_RS06735, PME1_RS13865, PME1_RS02175, PME1_RS01530, PME1_RS23015, PME1_RS20470, PME1_RS03165, PME1_RS02305, PME1_RS04785, PME1_RS16950, PME1_RS21065, PME1_RS14075, PME1_RS11945, PME1_RS08145, PME1_RS18205, PME1_RS02240, PME1_RS21070, PME1_RS03850, PME1_RS07595, PME1_RS15065, PME1_RS21035, PME1_RS13105

Subsystem: Pyruvate metabolism